Cardiolipin Biosynthesis CL(8:0/11:0/i-13:0/a-15:0) (SMP0228634)

Organism: Homo sapiens
Category: Metabolite Pathway / Metabolic

Reactions among these elements:
1. Dihydroxyacetone phosphate + NADH => Glycerol 3-phosphate + NAD; catalysed by Glycerol-3-phosphate dehydrogenase [NAD(+)], cytoplasmic (GPD1)
2. Octanoyl-CoA + Glycerol 3-phosphate => Coenzyme A + LysoPA(8:0/0:0); catalysed by Glycerol-3-phosphate acyltransferase (GPAM)

Proteins:
Glycerol-3-phosphate dehydrogenase [NAD(+)], cytoplasmic (GPD1, P21695); 1-Acyl-sn-glycerol-3-phosphate acyltransferase epsilon (AGPAT5, Q9NUQ2); Phosphatidate cytidylyltransferase 2 (CDS2, O95674); CDP-diacylglycerol--glycerol-3-phosphate 3-phosphatidyltransferase, mitochondrial (PGS1, Q32NB8); Phosphatidylglycerophosphatase and protein-tyrosine phosphatase 1 (PTPMT1, Q8WUK0); Cardiolipin synthase (CRLS1, Q9UJA2); Glycerol-3-phosphate acyltransferase

Genes in the diagram:
GPAM

Metabolites:
CDP-DG(i-13:0/a-15:0); Coenzyme A; Cytidine monophosphate; Cytidine triphosphate; Dihydroxyacetone phosphate; Glycerol 3-phosphate; Hydrogen Ion; LysoPA(8:0/0:0); NAD; NADH; Octanoyl-CoA; PG(16:0/16:0); Phosphate; Pyrophosphate; Undecanoyl-CoA; Water

Summary:
Cardiolipin (CL) is an important component of the inner mitochondrial membrane where it constitutes about 20% of the total lipid composition. It is essential for the optimal function of numerous enzymes that are involved in mitochondrial energy metabolism (Wikipedia). Cardiolipin biosynthesis occurs mainly in the mitochondria, but there also exists an alternative synthesis route for CDP-diacylglycerol that takes place in the endoplasmic reticulum. This second route may supplement this pathway. All membrane-localized enzymes are coloured dark green in the image. First, dihydroxyacetone phosphate (or glycerone phosphate) from glycolysis is used by the cytosolic enzyme glycerol-3-phosphate dehydrogenase [NAD(+)] to synthesize sn-glycerol 3-phosphate. Second, the mitochondrial outer membrane enzyme glycerol-3-phosphate acyltransferase esterifies an acyl-group to the sn-1 position of sn-glycerol 3-phosphate to form 1-acyl-sn-glycerol 3-phosphate (lysophosphatidic acid or LPA). Third, the enzyme 1-acyl-sn-glycerol-3-phosphate acyltransferase converts LPA into phosphatidic acid (PA or 1,2-diacyl-sn-glycerol 3-phosphate) by esterifying an acyl-group to the sn-2 position of the glycerol backbone. PA is then transferred to the inner mitochondrial membrane to continue cardiolipin synthesis. Fourth, magnesium-dependent phosphatidate cytidylyltransferase catalyzes the conversion of PA into CDP-diacylglycerol. Fifth, CDP-diacylglycerol--glycerol-3-phosphate 3-phosphatidyltransferase synthesizes phosphatidylglycerophosphate (PGP). Sixth, phosphatidylglycerophosphatase and protein-tyrosine phosphatase dephosphorylates PGP to form phosphatidylglycerol (PG). Last, cardiolipin synthase catalyzes the synthesis of cardiolipin by transferring a phosphatidyl group from a second CDP-diacylglycerol to PG. It requires a divalent metal cation cofactor.

References:
PMID 16678169, PMID 21173190, PMID 22409430, PMID 18238778, PMID 24549054, PMID 7772607, PMID 14702039, PMID 17974005